Pyruvate metabolism in Escherichia coli DEC11E
Subsystem of AGORA2 Escherichia coli DEC11E, a genome-scale metabolic model of Escherichia coli DEC11E, version 2.01. It holds 33 reactions and 65 genes.

reaction | equation | compartment | EC | gene rule | PMID
3SCITMCOAHL: L-Citramalyl-CoA hydro-lyase | (3S)-citramalyl-CoA(5-) <-> Water + itaconyl-CoA(5-) | cytosol | - | BD12_RS04185 | -
AACGLYDH: aldehyde dehydrogenase (aminoacetaldehyde, nad[c]) | Aminoacetaldehyde + Water + Nicotinamide adenine dinucleotide <-> Glycine + 2 proton + Nicotinamide adenine dinucleotide - reduced | cytosol | 1.2.1.3 | WP_000153502.1 or WP_001075714.1 or WP_001435653.1 or WP_000115948.1 | -
ACTNR: (R)-Acetoin racemase | (R)-Acetoin <-> (S)-Acetoin | cytosol | - | BD12_RS05785 or WP_000816280.1 | -
AKGS: 2-Oxogluterate synthase | Carbon dioxide + Nicotinamide adenine dinucleotide - reduced + Succinyl-CoA -> 2-Oxoglutarate + Coenzyme A + Nicotinamide adenine dinucleotide | cytosol | 1.2.4.2, 1.8.1.4, 2.3.1.61 | BD12_RS19685 or BD12_RS19680 | -
ALCD19: alcohol dehydrogenase (glycerol) | D-Glyceraldehyde + proton + Nicotinamide adenine dinucleotide - reduced <-> Glycerol + Nicotinamide adenine dinucleotide | cytosol | 1.1.1.1 | BD12_RS17070 or WP_000737339.1 or BD12_RS01405 or BD12_RS20810 or WP_032163654.1 or BD12_RS04690 or BD12_RS21725 | -
LCADi: Lactaldehyde Dehydrogenase | Water + (S)-lactaldehyde + Nicotinamide adenine dinucleotide -> 2 proton + L-lactate + Nicotinamide adenine dinucleotide - reduced | cytosol | 1.2.1.22 | BD12_RS04695 or BD12_RS16100 | -
LACL: S lactate acetaldehyde lyase formate forming | L-lactate -> Acetaldehyde + Formate | cytosol | - | BD12_RS23395 | -
ACALD: acetaldehyde dehydrogenase (acetylating) | Acetaldehyde + Coenzyme A + Nicotinamide adenine dinucleotide <-> Acetyl-CoA + proton + Nicotinamide adenine dinucleotide - reduced | cytosol | 1.2.1.10 | BD12_RS10760 or WP_000044314.1 or BD12_RS17070 | -
ACCOACL: Acetyl-CoA:carbon-dioxide ligase (ADP-forming) | Acetyl-CoA + Carboxybiotin-carboxyl-carrier protein -> Holocarboxylase (biotin covalent bound to Lys residue of apoC) + Malonyl-CoA | cytosol | 6.4.1.2 | BD12_RS11320 and BD12_RS22425 | -
POR4: Pyruvate-flavodoxin oxidoreductase (EC 1.2.7.-) | Acetyl-CoA + Carbon dioxide + Reduced ferredoxin <-> Coenzyme A + Oxidized ferredoxin + proton + Pyruvate | cytosol | 1.2.7.1 | BD12_RS16260 | -
ACHBS: 2-aceto-2-hydroxybutanoate synthase | 2-Oxobutanoate + proton + Pyruvate -> (S)-2-Aceto-2-hydroxybutanoate + Carbon dioxide | cytosol | 2.2.1.6 | WP_000168480.1 | -
LDH_D: D-Lactate Dehydrogenase | D-lactate + Nicotinamide adenine dinucleotide <-> proton + Nicotinamide adenine dinucleotide - reduced + Pyruvate | cytosol | 1.1.1.28 | (WP_000097363.1 or BD12_RS12160 or BD12_RS16245) or (BD12_RS16245 or WP_000097363.1 or BD12_RS12160) | -
PFL: pyruvate formate lyase | Coenzyme A + Pyruvate -> Acetyl-CoA + Formate | cytosol | 2.3.1.54 | (BD12_RS07115 or BD12_RS03060 or BD12_RS19120) or (BD12_RS19115 or BD12_RS03055 or BD12_RS18740) | -
PTAr: phosphotransacetylase | Acetyl-CoA + hydrogenphosphate <-> Acetyl phosphate + Coenzyme A | cytosol | 2.3.1.8 | WP_000086722.1 or BD12_RS11415 or WP_000582985.1 | -
ACKr: acetate kinase | Acetate + ATP <-> Acetyl phosphate + ADP | cytosol | 2.7.2.1 | (WP_000095707.1 or BD12_RS07110 or BD12_RS11420) or (WP_001297162.1 or BD12_RS07110) | -
ACYP_2: acylphosphatase (2) | Acetyl phosphate + Water -> Acetate + proton + hydrogenphosphate | cytosol | 3.6.1.7 | BD12_RS18405 | -
PPIACPT: Pyrophosphate:acetate phosphotransferase | Acetate + Diphosphate -> Acetyl phosphate + hydrogenphosphate | cytosol | - | WP_000855356.1 or BD12_RS20645 or BD12_RS21760 or WP_000661649.1 | -
FHL: Formate-hydrogen lyase | Formate + proton -> Carbon dioxide + Hydrogen | cytosol | 1.2.1.2, 1.12.1.2 | - | -
POX: pyruvate oxidase | Water + Pyruvate + Ubiquinone-8 -> Acetate + Carbon dioxide + Ubiquinol-8 | cytosol | 1.2.2.2 | BD12_RS18890 | -
PYROX: pyruvate oxidase | proton + O2 + hydrogenphosphate + Pyruvate -> Acetyl phosphate + Carbon dioxide + Hydrogen peroxide | cytosol | 1.2.3.3 | WP_000815362.1 | -
L_LACD: L-Lactate dehydrogenase, irreversible | 2 Ferricytochrome c + L-lactate -> 2 Ferrocytochrome C + 2 proton + Pyruvate | cytosol | - | BD12_RS04605 | -
L_LACD2: L-Lactate dehydrogenase (ubiquinone) | L-lactate + Ubiquinone-8 -> Pyruvate + Ubiquinol-8 | cytosol | 1.1.2.3 | BD12_RS04605 | -
L_LACD3: L-Lactate dehydrogenase (menaquinone) | L-lactate + Menaquinone 8 -> Menaquinol 8 + Pyruvate | cytosol | 1.1.2.3 | BD12_RS04605 | -
LCAR2: Lactaldehyde reductase (glycolaldehyde) | glycolaldehyde + proton + Nicotinamide adenine dinucleotide - reduced <-> 1,2-Ethanediol + Nicotinamide adenine dinucleotide | cytosol | - | BD12_RS08995 or WP_000013588.1 | -
ME2: Malic Enzyme (NADP) | L-malate + Nicotinamide adenine dinucleotide phosphate -> Carbon dioxide + Nicotinamide adenine dinucleotide phosphate - reduced + Pyruvate | cytosol | 1.1.1.40 | WP_000342642.1 or BD12_RS10720 | -
DHAPT: Dihydroxyacetone phosphotransferase | glycerone + Phosphoenolpyruvate -> Dihydroxyacetone phosphate + Pyruvate | cytosol | 2.7.1.121 | BD12_RS17270 or BD12_RS17265 | -
MGSA: Methylglyoxal Synthase | Dihydroxyacetone phosphate -> methylglyoxal + hydrogenphosphate | cytosol | 4.2.3.3 | BD12_RS18435 or WP_000424181.1 | -
LGTHL: Lactoylglutathione Lyase | Reduced glutathione + methylglyoxal -> (R)-S-lactoylglutathionate(1-) | cytosol | 4.4.1.5 | WP_001237796.1 or BD12_RS15240 | -
GLYOX: Hydroxyacylglutathione Hydrolase | Water + (R)-S-lactoylglutathionate(1-) -> Reduced glutathione + proton + D-lactate | cytosol | 3.1.2.6 | BD12_RS22180 or WP_001052751.1 | -
D_LACD: D-Lactate dehydrogenase irreversible | 2 Ferricytochrome c + D-lactate -> 2 Ferrocytochrome C + 2 proton + Pyruvate | cytosol | 1.1.2.4, 1.1.2.5 | BD12_RS16245 or WP_000097363.1 or BD12_RS12160 | -
LDH_D2: D-lactate dehydrogenase | D-lactate + Ubiquinone-8 -> Pyruvate + Ubiquinol-8 | cytosol | 1.1.2.4 | WP_000097363.1 or BD12_RS12160 or BD12_RS16245 | -
PPC: phosphoenolpyruvate carboxylase | Carbon dioxide + Water + Phosphoenolpyruvate -> proton + Oxaloacetate + hydrogenphosphate | cytosol | 4.1.1.31 | WP_001005572.1 or BD12_RS03035 | -
PPIOAACL: Pyrophosphate:oxaloacetate carboxy-lyase (transphosphorylating) | Oxaloacetate + Diphosphate -> Carbon dioxide + Phosphoenolpyruvate + hydrogenphosphate | cytosol | - | BD12_RS08330 or WP_000122063.1 | -